Cardiolipin Biosynthesis CL(a-13:0/i-17:0/i-18:0/19:0) (PW548073)

Organism: Mus musculus
Category: Metabolic
Propagated by homology from PW471100

Summary
Cardiolipin (CL) is an important component of the inner mitochondrial membrane where it constitutes about 20% of the total lipid composition. It is essential for the optimal function of numerous enzymes that are involved in mitochondrial energy metabolism (Wikipedia). Cardiolipin biosynthesis occurs mainly in the mitochondria, but there also exists an alternative synthesis route for CDP-diacylglycerol that takes place in the endoplasmic reticulum. This second route may supplement this pathway. All membrane-localized enzymes are coloured dark green in the image. First, dihydroxyacetone phosphate (or glycerone phosphate) from glycolysis is used by the cytosolic enzyme glycerol-3-phosphate dehydrogenase [NAD(+)] to synthesize sn-glycerol 3-phosphate. Second, the mitochondrial outer membrane enzyme glycerol-3-phosphate acyltransferase esterifies an acyl-group to the sn-1 position of sn-glycerol 3-phosphate to form 1-acyl-sn-glycerol 3-phosphate (lysophosphatidic acid or LPA). Third, the enzyme 1-acyl-sn-glycerol-3-phosphate acyltransferase converts LPA into phosphatidic acid (PA or 1,2-diacyl-sn-glycerol 3-phosphate) by esterifying an acyl-group to the sn-2 position of the glycerol backbone. PA is then transferred to the inner mitochondrial membrane to continue cardiolipin synthesis. Fourth, magnesium-dependent phosphatidate cytidylyltransferase catalyzes the conversion of PA into CDP-diacylglycerol. Fifth, CDP-diacylglycerol--glycerol-3-phosphate 3-phosphatidyltransferase synthesizes phosphatidylglycerophosphate (PGP). Sixth, phosphatidylglycerophosphatase and protein-tyrosine phosphatase dephosphorylates PGP to form phosphatidylglycerol (PG). Last, cardiolipin synthase catalyzes the synthesis of cardiolipin by transferring a phosphatidyl group from a second CDP-diacylglycerol to PG. It requires a divalent metal cation cofactor.

Reactions among these elements
1. Dihydroxyacetone phosphate + NADH => Glycerol 3-phosphate + NAD; catalyst: Glycerol-3-phosphate dehydrogenase [NAD(+)], cytoplasmic (Gpd1)
2. Anteisotridecanoyl-CoA + Glycerol 3-phosphate => Coenzyme A + LysoPA(a-13:0/0:0); catalyst: Glycerol-3-phosphate acyltransferase
3. LysoPA(a-13:0/0:0) + Isoheptadecanoyl-CoA => PA(a-13:0/i-17:0) + Coenzyme A; catalyst: 1-Acyl-sn-glycerol-3-phosphate acyltransferase epsilon
4. Cytidine triphosphate + PA(a-13:0/i-17:0) => Pyrophosphate + CDP-DG(a-13:0/i-17:0); catalyst: Phosphatidate cytidylyltransferase 2
5. CDP-DG(a-13:0/i-17:0) + Glycerol 3-phosphate => PGP(a-13:0/i-17:0) + Cytidine monophosphate; catalyst: CDP-diacylglycerol--glycerol-3-phosphate 3-phosphatidyltransferase, mitochondrial

Proteins
Glycerol-3-phosphate dehydrogenase [NAD(+)], cytoplasmic (Gpd1, P13707); Glycerol-3-phosphate dehydrogenase [NAD(+)], cytoplasmic (Gpd1, Q5DTS5); 1-Acyl-sn-glycerol-3-phosphate acyltransferase epsilon (Agpat5, Q9D1E8); 1-acyl-sn-glycerol-3-phosphate acyltransferase epsilon (Agpat5, Q8CGN6); Phosphatidate cytidylyltransferase 2 (Cds2, Q99L43); Phosphatidate cytidylyltransferase 2 (Cds2, Q6NSU1); CDP-diacylglycerol--glycerol-3-phosphate 3-phosphatidyltransferase, mitochondrial (Pgs1, Q8BHF7); CDP-diacylglycerol--glycerol-3-phosphate 3-phosphatidyltransferase, mitochondrial (Pgs1, Q8R4R7); Phosphatidylglycerophosphatase and protein-tyrosine phosphatase 1 (Ptpmt1, Q66GT5); Phosphatidylglycerophosphatase and protein-tyrosine phosphatase 1 (Ptpmt1, Q9D622); Glycerol-3-phosphate acyltransferase; Cardiolipin synthase

Genes in the diagram
Gpam, Crls1

Metabolites
Anteisotridecanoyl-CoA; CDP-DG(a-13:0/i-17:0); Coenzyme A; Cytidine monophosphate; Cytidine triphosphate; Dihydroxyacetone phosphate; Glycerol 3-phosphate; Hydrogen Ion; Isoheptadecanoyl-CoA; LysoPA(a-13:0/0:0); NAD; NADH; PA(a-13:0/i-17:0); PG(16:0/16:0); PGP(a-13:0/i-17:0); Phosphate; Pyrophosphate; Water